One subsystem of mko_add_from_modelseed (xinlia/BuildGEM), a genome-scale metabolic model of Methylomonas koyamae: 12 reactions.
The model file names no subsystems; reactions are grouped by the subsystem or pathway that their identifiers have in BiGG, VMH, KEGG or MetaCyc, so a group may be only a fragment of its pathway.

reaction | equation | compartment | EC | gene rule | PMID
thiamin monophosphate phosphohydrolase | Thiamin + Phosphate + H+ => H2O + Thiamine phosphate | cytosol | 3.1.3.-, 3.1.3.100, 3.1.3.2 | - | -
ATP:thiamin-phosphate phosphotransferase | Thiamine phosphate + ATP => ADP + TPP | cytosol | 2.7.4.16 | - | -
Thiamin diphosphate phosphohydrolase | H2O + TPP => Phosphate + H+ + Thiamine phosphate | cytosol | 3.6.1.15 | - | -
glycine oxidase | Glycine => 2 H+ + Iminoglycine | cytosol | 1.4.3.19 | - | -
1-deoxy-D-xylulose 5-phosphate:thiol sulfurtransferase | 1-deoxy-D-xylulose5-phosphate + Iminoglycine + C15814 => C15810 + (2R,5Z)-4-methyl-5-[2-(phosphonatooxy)ethylidene]-2,5-dihydro-1,3-thiazole-2-carboxylate + 2 H2O + H+ | cytosol | - | - | -
L-cysteine:[ThiI] sulfurtransferase | C15811 + L-Cysteine => C15812 + L-Alanine | cytosol | 2.8.1.7 | - | -
ATP:4-amino-5-hydroxymethyl-2-methylpyrimidine 5-phosphotransferase | Toxopyrimidine + ATP => ADP + H+ + 4-Amino-5-phosphomethyl-2-methylpyrimidine | cytosol | 2.7.1.49 | - | -
ATP:4-amino-2-methyl-5-phosphomethylpyrimidine phosphotransferase | 4-Amino-5-phosphomethyl-2-methylpyrimidine + ATP => 4-Amino-2-methyl-5-diphosphomethylpyrimidine + ADP | cytosol | 2.7.4.7 | - | -
2-methyl-4-amino-5-hydroxymethylpyrimidine-diphosphate:4-methyl-5-(2-phosphoethyl)-thiazole 2-methyl-4-aminopyridine-5-methenyltransferase | 4-Methyl-5--2-phosphoethyl-thiazole + H+ + 4-Amino-2-methyl-5-diphosphomethylpyrimidine => PPi + Thiamine phosphate | cytosol | 2.5.1.3 | - | -
thiamine-phosphate diphosphorylase | 2-(2-Carboxy-4-methylthiazol-5-yl)ethyl phosphate + 2 H+ + 4-Amino-2-methyl-5-diphosphomethylpyrimidine => CO2 + PPi + Thiamine phosphate | cytosol | 2.5.1.3 | - | -
1-Deoxy-D-xylulose-5-phosphate pyruvate-lyase (carboxylating) | Pyruvate + H+ + Glyceraldehyde3-phosphate => CO2 + 1-deoxy-D-xylulose5-phosphate | cytosol | 2.2.1.7 | - | -
rxn02485 | Toxopyrimidine => AIR | cytosol | - | - | -

Subsystem: Thiamine metabolism